328814.965 (emmamglass/ProbioticsAndWomensHealth), a genome-scale metabolic model of Alistipes shahii: subsystems with one or two reactions
The model file names no subsystems; reactions are grouped by the subsystem or pathway that their identifiers have in BiGG, VMH, KEGG or MetaCyc, so a group may be only a fragment of its pathway.
The model names genes by KEGG entries, such as gei:GEI7407_3530. These are probably homologs, not this organism's own genes.

Fatty acid elongation
1. Palmitoyl-Coa Deacylase, EC 3.1.2.2, 3.1.2.22
   Palmitoyl-CoA + H2O → CoA + Palmitate + H+  (cytosol)
   Genes: gei:GEI7407_3530 or syne:Syn6312_2112

Glycosphingolipid biosynthesis - ganglio series
1. N-Acetyl-D-galactosaminyl-(N-acetylneuraminyl)-D-galactosyl-D- glucosylceramide N-acetylhexosaminohydrolase, EC 3.2.1.52
   GM2 + H2O ⇌ N-Acetyl-beta-D-galactosamine + GM3  (cytosol)
   Genes: fbe:FF125_09250 or ash:AL1_25080 or erm:EYR00_13265 or ash:AL1_13760 or fgg:FSB75_00750 or fls:GLV81_17580 or gdj:Gdia_1396 or agi:FSB73_02400 or afd:Alfi_1077 or ash:AL1_19260 or aok:A3BBH6_28020 or phe:Phep_1388 or ash:AL1_07230 or afd:Alfi_1091

N-Glycan biosynthesis
1. Dolichyl-phosphate beta-glucosyltransferase, EC 2.4.1.117
   UDP-glucose + Dolichyl phosphate + H+ ⇌ UDP + Dolichyl beta-D-glucosyl phosphate  (cytosol)
   Genes: lrs:PX52LOC_01946
2. GDPmannose:dolichyl-phosphate O-beta-D-mannosyltransferase, EC 2.4.1.83
   GDP-mannose + H+ + Dolichyl phosphate ⇌ Dolichyl phosphate D-mannose + GDP  (cytosol)
   Genes: nco:AAW31_06225 or ash:AL1_31450 or cmp:Cha6605_2840

Lipoic acid metabolism
1. octanoyl-[acp]:protein N6-octanoyltransferase, EC 2.3.1.181
   Apoprotein + Octanoyl-ACP ⇌ Protein N6-(octanoyl)lysine + ACP + H+  (cytosol)
   Genes: ash:AL1_16240 or pah:Poras_1205 or bdo:EL88_08185

Butirosin and neomycin biosynthesis
1. FMNH2:NAD+ oxidoreductase, EC 1.5.1.-, 1.5.1.29, 1.5.1.39
   FMNH2 + NAD ⇌ FMN + NADH + H+  (cytosol)
   Genes: psil:PMA3_18105 or mpi:Mpet_2012 or epy:EpC_15110 or dho:Dia5BBH33_16730
2. FMN reductase, EC 1.5.1.-, 1.5.1.29, 1.5.1.38
   NADPH + FMN + H+ ⇌ NADP + FMNH2  (cytosol)
   Genes: ash:AL1_21940 or mpi:Mpet_2012 or epy:EpC_15110 or grc:GI584_18350 or dho:Dia5BBH33_16730

lactose degradation II
1. 3-Ketolactose Hydrolase, EC 3.2.1.23
   3-Ketolactose + H2O ⇌ 3-Keto-beta-D-galactose + beta-D-Glucose  (cytosol)
   Genes: ttj:TTHB032 or orh:Ornrh_0591 or ash:AL1_10960 or alus:STSP2_02465 or ada:A5CPEGH6_17830 or tth:TT_P0220 or lrs:PX52LOC_03356 or ash:AL1_12450 or acou:A5CBH24_25340 or ash:AL1_22920 or alus:STSP2_02529

Arachidonic acid metabolism
1. Glutathione: 15-HPETE oxidoreductase, EC 1.11.1.9
   2 GSH + 15(S)-HPETE → Oxidized glutathione + 15(S)-HETE + H2O  (cytosol)
   Genes: dih:G7047_24915 or mrub:DEO27_025160
2. Glutathione: 5-HPETE oxidoreductase, EC 1.11.1.9
   5(S)-HPETE + 2 GSH → 5-HETE + H2O + Oxidized glutathione  (cytosol)
   Genes: dih:G7047_24915 or mrub:DEO27_025160

Drug metabolism - cytochrome P450
1. 4-Glutathionyl Cyclophosphamide Hydrolase, EC 2.5.1.18
   Aldophosphamide + GSH ⇌ 4-Glutathionyl cyclophosphamide + H2O  (cytosol)
   Genes: ges:VT84_03795

Fluorobenzoate degradation
1. 5-fluoromuconolactone lactonohydrolase, EC 3.1.1.45
   5-Fluoromuconolactone + H2O ⇌ F- + 2 H+ + Maleylacetate  (cytosol)
   Genes: thc:TCCBUS3UF1_17280 or dpg:DESPIGER_0862
2. 4-fluoromuconolactone lactonohydrolase, EC 3.1.1.45
   4-Fluoromuconolactone + H2O ⇌ 2 H+ + F- + Maleylacetate  (cytosol)
   Genes: thc:TCCBUS3UF1_17280 or dpg:DESPIGER_0862

Cyanoamino acid metabolism
1. (R)-Prunasin beta-D-glucohydrolase, EC 3.2.1.118
   H2O + (R)-Prunasin ⇌ Mandelonitrile + ALPHA-D-GLUCOSE  (cytosol)
   Genes: ash:AL1_13780 or ald:GFH31_06185 or ash:AL1_15910 or gqu:AWC35_04935 or now:GBF35_11770 or ash:AL1_11640 or ash:AL1_02170 or pary:A4V02_09075 or afd:Alfi_1072 or afd:Alfi_1076 or ash:AL1_13770 or noa:BKM31_32915
2. amygdalin beta-glucosidase, EC 3.2.1.117
   (R)-Prunasin + ALPHA-D-GLUCOSE ⇌ (R)-Amygdalin + H2O  (cytosol)
   Genes: ash:AL1_13780 or ald:GFH31_06185 or ash:AL1_15910 or gqu:AWC35_04935 or now:GBF35_11770 or ash:AL1_11640 or ash:AL1_02170 or pary:A4V02_09075 or afd:Alfi_1072 or afd:Alfi_1076 or ash:AL1_13770 or noa:BKM31_32915

Phenylpropanoid biosynthesis
1. Beta-D-Glucosyl-2-Coumarinate Glucohydrolase, EC 3.2.1.21
   beta-D-Glucosyl-2-coumarinate + H2O ⇌ 2-Coumarinate + beta-D-Glucose  (cytosol)
   Genes: ash:AL1_13780 or ald:GFH31_06185 or ash:AL1_15910 or gqu:AWC35_04935 or now:GBF35_11770 or ash:AL1_11640 or ash:AL1_02170 or pary:A4V02_09075 or afd:Alfi_1072 or afd:Alfi_1076 or ash:AL1_13770 or noa:BKM31_32915
2. S-Adenosyl-L-Methionine:Caffeoyl-Coa 3-O-Methyltransferase, EC 2.1.1.104
   5-Hydroxyferuloyl-CoA + S-Adenosyl-L-methionine ⇌ Sinapoyl-CoA + S-Adenosyl-homocysteine + H+  (cytosol)
   Genes: ash:AL1_27790

superpathway of (Kdo)2-lipid A biosynthesis
1. D-Arabinose-5-Phosphate Aldose-Ketose-Isomerase, EC 5.3.1.13
   D-Ribulose5-phosphate ⇌ D-Arabinose5-phosphate  (cytosol)
   Genes: ash:AL1_29710

molybdenum cofactor biosynthesis
1. Adenylyl-Molybdopterin:Molybdate Molybdate Transferase (Amp-Forming), EC 2.10.1.1
   Molybdate + 5'-O-{[({[(5aR,8R,9aR)-2-amino-4-oxo-6-sulfanyl-7-sulfido-3,5,5a,8,9a,10-hexahydro-4H-pyrano[3,2-g]pteridin-8-yl]methoxy}phosphinato)oxy]phosphinato}adenosine + H+ ⇌ Mo-molybdopterin + H2O + AMP  (cytosol)
   Genes: iva:Isova_2221 or aai:AARI_04680

Polycyclic aromatic hydrocarbon degradation
1. Cis-4,5-Dihydroxycyclohexa-1(6),2-Diene-1,2-Dicarboxylate:Nad+ Oxidoreductase, EC 1.3.1.64
   Phthalate-4,5-cis-dihydrodiol + NAD → 4,5-Dihydroxyphthalate + NADH + H+  (cytosol)
   Genes: ppsc:EHS13_03485

Kdo transfer to lipid IVA III (Chlamydia)
1. Cmp-3-Deoxy-D-Manno-Oct-2-Ulosonate:(Kdo)2-Lipid Iva 3-Deoxy-D-Manno-Oct-2-Ulosonate Transferase [(2->8) Glycosidic Bond-Forming], EC 2.4.99.14
   CMP-KDO + kdo2-lipid iva ⇌ Kdo3-lipid IVA + CMP + H+  (cytosol)
   Genes: aok:A3BBH6_21780

Styrene degradation
1. Acrylamidase, EC 3.5.1.4
   Acrylamide + H2O → Acrylate + NH3  (cytosol)
   Genes: vei:Veis_0353 or lagg:B0E33_10030
2. rxn03704, EC 1.13.11.2
   3-Vinylcatechol + O2 → 2-Hydroxy-6-oxoocta-2,4,7-trienoate + H+  (cytosol)
   Genes: sdj:NCTC13534_00262

Biosynthesis of ansamycins
1. 1-deoxy-1-imino-D-erythrose 4-phosphate synthase, EC 2.2.1.1
   Aminofructose 6-phosphate + ribose-5-phosphate ⇌ Iminoerythrose 4-phosphate + Sedoheptulose7-phosphate  (cytosol)
   Genes: ash:AL1_25370

Carbon fixation in photosynthetic organisms
1. Transketolase, Putative, EC 2.2.1.1
   D-fructose-6-phosphate + Glyceraldehyde3-phosphate ⇌ D-Xylulose5-phosphate + D-Erythrose4-phosphate  (cytosol)
   Genes: ash:AL1_25370
2. Sedoheptulose 1,7-Bisphosphate D-Glyceraldehyde-3-Phosphate-Lyase, EC 4.1.2.-, 4.1.2.13
   Glycerone-phosphate + D-Erythrose4-phosphate ⇌ Sedoheptulose 1,7-bisphosphate  (cytosol)
   Genes: ash:AL1_06580 or ash:AL1_22030

enterobacterial common antigen biosynthesis
1. Udp-N-Acetyl-D-Glucosamine:Undecaprenyl-Phosphate N-Acetyl-D-Glucosamine Phosphotransferase, EC 2.7.8.33
   UDP-N-acetylglucosamine + Undecaprenylphosphate ⇌ Undecaprenyl diphospho N-acetyl-glucosamine + UMP  (cytosol)
   Genes: ffa:FFWV33_16615 or gur:Gura_3046 or elb:VO54_03347

beta-alanine biosynthesis II
1. Propionate--Coa Ligase, EC 6.2.1.1, 6.2.1.17
   ATP + CoA + Propionate → Propionyl-CoA + PPi + AMP + H+  (cytosol)
   Genes: rch:RUM_09930 or ash:AL1_32270

D-Alanine metabolism
1. ALAR, EC 5.1.1.1
   L-Alanine ⇌ D-Alanine  (cytosol)
   Genes: aps:CFPG_122
2. ALAALAr, EC 6.3.2.4
   2 D-Alanine + ATP → ADP + Phosphate + H+ + Ala-Ala  (cytosol)
   Genes: ada:A5CPEGH6_23960

Biosynthesis of type II polyketide products
1. R09354
   Plicamycin → 4'-keto-mithramycin + 2 H+  (cytosol)
   Genes: ag:CAK50787

Biosynthesis of unsaturated fatty acids
1. rxn07573, EC 1.1.1.-
   3-Oxostearoyl-CoA + NADPH + H+ ⇌ 3-Hydroxystearoyl-CoA + NADP  (cytosol)
   Genes: ash:AL1_05010 or pmar:B0X71_17280

Steroid degradation
1. 3-Hydroxy-9,10-Secoandrosta-1,3,5(10)-Triene-9,17-Dione,Fmnh2:Oxygen Oxidoreductase, EC 1.14.14.12
   3-HSA + O2 + FMNH2 → 3,4-Dihydroxy-9,10-secoandrosta-1,3,5(10)-triene-9,17-dione + H2O + FMN  (cytosol)
   Genes: src:M271_20920

pyruvate fermentation to acetate and lactate I
1. Pyruvate Dehydrogenase, EC 1.2.1.-, 1.2.1.M10, 1.2.4.1
   NAD + CoA + Pyruvate ⇌ NADH + CO2 + Acetyl-CoA  (cytosol)
   Genes: ash:AL1_07060

superpathway of cytosolic glycolysis (plants), pyruvate dehydrogenase and TCA cycle
1. 2-Oxoglutarate dehydrogenase complex, EC 1.2.1.M9, 1.2.4.2, 1.8.1.4
   NAD + CoA + 2-Oxoglutarate ⇌ NADH + CO2 + Succinyl-CoA  (cytosol)
   Genes: ash:AL1_07060

Rapoport-Luebering glycolytic shunt
1. Mipp1, EC 3.1.3.80
   DPG + H2O ⇌ Phosphate + 2-Phospho-D-glycerate  (cytosol)
   Genes: fmo:C4N19_07540

S-methyl-5'-thioadenosine degradation III
1. S-Methyl-5'-Thioadenosine Amidohydrolase, EC 3.5.4.31
   H2O + H+ + 5-Methylthioadenosine ⇌ 5'-Deoxy-5'-methylthioinosine + NH3  (cytosol)
   Genes: ash:AL1_01070

Phosphonate and phosphinate metabolism
1. Phosphonoacetate phosphonohydrolase, EC 3.11.1.2
   Fosfonet + H2O → Phosphate + Acetate + H+  (cytosol)
   Genes: smaz:LH19_15825

Flavone and flavonol biosynthesis
1. beta-D-glucuronoside glucuronosohydrolase, EC 3.2.1.31
   Luteolin 7-O-[beta-D-glucuronosyl-(1->2)-beta-D-glucuronide]-4'-O-beta-D- glucuronide + H2O ⇌ Luteolin 7-O-beta-D-diglucuronide + beta-D-Glucuronic acid  (cytosol)
   Genes: ash:AL1_15860

Ether lipid metabolism
1. R07385, EC 3.1.4.4
   Plasmenylethanolamine + H2O ⇌ 2-Acyl-1-(1-alkenyl)-sn-glycero-3-phosphate + H+ + Aminoethanol  (cytosol)
   Genes: ppul:RO07_21795

Caprolactam degradation
1. epsilon-Caprolactone lactonohydrolase, EC 3.1.1.-, 3.1.1.17
   2-Oxepanone + H2O → 6-Hydroxyhexanoate + H+  (cytosol)
   Genes: lmoi:VV02_08280

superpathway of seleno-compound metabolism
1. O3-Acetyl-L-serine acetate-lyase (adding hydrogen sulfide), EC 2.5.1.47
   O-Acetyl-L-serine + Selenide ⇌ Selenocysteine + Acetate  (cytosol)
   Genes: pfla:Pflav_073950

Lysine degradation
1. L-Lysine 2,3-aminomutase, EC 5.4.3.2
   L-Lysine ⇌ L-beta-Lysine  (cytosol)
   Genes: ash:AL1_22930

capsaicin biosynthesis
1. RXN-8926
   Isobutyryl-CoA + 3 H2O + H+ + 2 Malonyl-acyl-carrierprotein- ⇌ (E)-8-methyl-6-nonenoate + 4 O2 + CoA + 2 ACP  (cytosol)
2. rxn41088_c
   9 NADPH + 8 H+ + Isobutyryl-CoA + 2 Malonyl-acyl-carrierprotein- ⇌ 5 H2O + 9 NADP + CoA + 2 ACP + (E)-8-methyl-6-nonenoate  (cytosol)

nitrite-dependent anaerobic methane oxidation
1. R09996
   2 NO ⇌ O2 + N2  (cytosol)

L-lysine biosynthesis I
1. L-Aspartate-4-Semialdehyde Hydro-Lyase (Adding Pyruvate And Cyclizing), EC 4.2.1.52
   Pyruvate + L-Aspartate4-semialdehyde → Dihydrodipicolinate + 2 H2O + H+  (cytosol)

nitrogen fixation II (flavodoxin)
1. Reduced Flavodoxin:Dinitrogen Oxidoreductase (Atp-Hydrolysing), EC 1.19.6.1
   6 Reduced-flavodoxins + H2O + ATP + 7 H+ + N2 ⇌ 6 Oxidized-flavodoxins + ADP + Phosphate + 2 NH3  (cytosol)

iron reduction and absorption
1. RXN-9458.ce
   2 Fe2+ [extracellular] ⇌ 2 Fe2+ [cytosol]

L-methionine biosynthesis IV (archaea)
1. rxn41427_c, EC 2.8.1.m
   3 H+ + H2S + L-Aspartate4-semialdehyde + 2 Reduced-ferredoxins ⇌ H2O + Homocysteine + 2 Oxidized-ferredoxins  (cytosol)

nitrogen fixation I (ferredoxin)
1. NITROGENASE-RXN, EC 1.18.6.1
   16 H2O + 16 ATP + N2 + 8 Reduced-ferredoxins ⇌ 16 ADP + 16 Phosphate + 2 NH3 + 6 H+ + H2 + 8 Oxidized-ferredoxins  (cytosol)